Miscellaneous in Bacillus cereus NVH0597 99
Subsystem of AGORA2 Bacillus cereus NVH0597 99, a genome-scale metabolic model of Bacillus cereus NVH0597 99, version 2.01. It holds 19 reactions and 49 genes.

1. alpha-amino acid:NADP+ oxidoreductase (deaminating) (AAMNAOR)
   alpha-Amino acid + H2O + NADP+ ⇌ 2-Oxocarboxylate + NADPH + Ammonium  (cytosol)
   Genes: WP_001162675.1 or BC059799_RS22640

2. L-amino-aicd:NAD+ oxidoreductase (deaminating) (LAAOR)
   H2O + L-2-Amino acid + NAD+ ⇌ 2-Oxocarboxylate + NADH + Ammonium  (cytosol)
   Genes: BC059799_RS22640 or WP_001162675.1

3. D-Amino acid:pyruvate aminotransferase (PYRAT)
   D-Amino acid + H+ + Pyruvate ⇌ 2-Oxocarboxylate + D-alanine  (cytosol)
   Genes: WP_001990513.1 or WP_000312968.1

4. ADP:alpha-D-aldose-1-phosphate adenylyltransferase (AAPAT)
   ADP + beta-L-Aldose 1-phosphate ⇌ ADP-aldose + phosphate  (cytosol)
   Genes: WP_000108773.1

5. Amide hydrolase (AMDH)
   Amide + H2O ⇌ R total + Ammonium  (cytosol)
   Genes: (BC059799_RS15455 or BC059799_RS14465 or WP_001990491.1 or WP_001990603.1) or (WP_000285240.1 or BC059799_RS06830 or WP_001989541.1) or (WP_001989149.1 or BC059799_RS03000 or BC059799_RS04365 or WP_001991505.1 or WP_001988934.1 or BC059799_RS23385)

6. cyclic 2,3-diphosphoglycerate synthase (CSDPGS)
   2,3-bisphosphonato-D-glycerate(5-) + ATP + H+ ⇌ ADP + Cyclic 2,3-bisphospho-D-glycerate + phosphate  (cytosol)
   Genes: BC059799_RS23780 or WP_000488386.1

7. 2-Deoxyribonucleoside triphosphate:oxydized-thioredoxin 2-oxidoreductase (DORNTPOR)
   2-Deoxyribonucleoside triphosphate + H2O + Oxidized thioredoxin ⇌ Ribonucleoside triphosphate + Reduced thioredoxin  (cytosol)
   Genes: WP_001989425.1

8. D-Glyceraldehyde 3-phosphate phosphatase (GLYALDPP)
   L-arginine + Glyceraldehyde 3-phosphate ⇌ H+ + L-N2-(2-Carboxyethyl)arginine + phosphate  (cytosol)
   Genes: WP_000411264.1 or WP_000413260.1 or BC059799_RS11380 or BC059799_RS19850

9. Carboxylic Acid Dissociation (H2CO3D), EC 4.2.1.1
   CO2 + H2O ⇌ H+ + Bicarbonate  (cytosol)
   Genes: BC059799_RS22305 or WP_000838159.1 or BC059799_RS03425

10. Peptidylproline Cis-Trans-Isomerase (HMR_9492), EC 5.2.1.8
   Peptidylproline-(Omega=0) ⇌ Peptidylproline-(Omega=180)  (cytosol)
   Genes: WP_001988504.1

11. alcohol:NAD+ oxidoreductase (OHNADOR)
   2-Hydroxymethylnaphthalene + NAD+ ⇌ 2-Naphthaldehyde + H+ + NADH  (cytosol)
   Genes: BC059799_RS14600 or WP_000644533.1 or BC059799_RS15920 or BC059799_RS10380 or WP_001990168.1 or WP_000645281.1 or WP_000554824.1

12. alcohol:NAD+ oxidoreductase (OHOR)
   1-Hydroxymethylnaphthalene + NAD+ ⇌ 1-Naphthaldehyde + H+ + NADH  (cytosol)
   Genes: WP_000644533.1 or BC059799_RS14600 or BC059799_RS15920 or WP_001990168.1 or BC059799_RS10380 or WP_000645281.1 or WP_000554824.1

13. primary_alcohol:NAD+ oxidoreductase (POHNADOR)
   Primary alcohol + NAD+ ⇌ Aldehyde + H+ + NADH  (cytosol)
   Genes: WP_000554824.1 or WP_000645281.1 or BC059799_RS10380 or WP_001990168.1 or BC059799_RS15920 or WP_000644533.1 or BC059799_RS14600

14. [Acetyl-CoA carboxylase] phosphate phosphohydrolase (PPH)
   [Acetyl-CoA carboxylase] phosphate + H2O ⇌ [Acetyl-CoA carboxylase] + H+ + phosphate  (cytosol)
   Genes: WP_001989200.1

15. Peroxidase (Multiple Substrates) (PRDX), EC 1.11.1.21, 1.11.1.6, 1.11.1.7
   Hydrogen peroxide + methanol → formaldehyde + 2 H2O  (cytosol)
   Genes: WP_000500338.1 or BC059799_RS00355 or BC059799_RS03335 or WP_001988899.1 or WP_001988989.1 or BC059799_RS02805 or WP_001069156.1 or BC059799_RS01975

16. Secondary_alcohol:NAD+ oxidoreductase (SOHOR)
   Secondary alcohol + NAD+ ⇌ H+ + Ketone + NADH  (cytosol)
   Genes: WP_000644533.1 or BC059799_RS14600 or BC059799_RS15920 or WP_001990168.1 or BC059799_RS10380 or WP_000645281.1 or WP_000554824.1

17. S-Adenosyl-L-methionine:tRNA (guanine-N1-)-methyltransferase (TRNAGN1MT)
   tRNA-Guanine + S-Adenosyl-L-methionine ⇌ S-Adenosyl-L-homocysteine + 4 H+ + tRNA containing N1-methylguanine  (cytosol)
   Genes: WP_000615206.1

18. CTP:D-Tagatose 6-Phosphate 1-Phosphotransferase (r0610)
   D-tagatofuranose 6-phosphate(2-) + CTP ⇌ D-tagatofuranose 1,6-bisphosphate(4-) + CDP + H+  (cytosol)
   Genes: WP_000148227.1 or BC059799_RS24840 or BC059799_RS24845

19. ITP:D-Tagatose 6-Phosphate 1-Phosphotransferase (r0611)
   D-tagatofuranose 6-phosphate(2-) + ITP(3-) ⇌ D-tagatofuranose 1,6-bisphosphate(4-) + H+ + IDP(3-)  (cytosol)
   Genes: BC059799_RS24840 or WP_000148227.1 or BC059799_RS24845

Genes: WP_001162675.1, BC059799_RS22640, WP_000108773.1, BC059799_RS15455, BC059799_RS14465, WP_001990491.1, WP_001990603.1, WP_000285240.1, BC059799_RS06830, WP_001989541.1, WP_001989149.1, BC059799_RS03000, BC059799_RS04365, WP_001991505.1, WP_001988934.1, BC059799_RS23385, BC059799_RS23780, WP_000488386.1, WP_001989425.1, WP_000411264.1, WP_000413260.1, BC059799_RS11380, BC059799_RS19850, BC059799_RS22305, WP_000838159.1, BC059799_RS03425, WP_001988504.1, BC059799_RS14600, WP_000644533.1, BC059799_RS15920, BC059799_RS10380, WP_001990168.1, WP_000645281.1, WP_000554824.1, WP_001989200.1, WP_000500338.1, BC059799_RS00355, BC059799_RS03335, WP_001988899.1, WP_001988989.1, BC059799_RS02805, WP_001069156.1, BC059799_RS01975, WP_001990513.1, WP_000312968.1, WP_000615206.1, WP_000148227.1, BC059799_RS24840, BC059799_RS24845